alpha-Linolenic acid metabolism - Virgibacillus sp. MSP4-1
KEGG pathway vim00592
Organism: Virgibacillus sp. MSP4-1 (Prokaryotes > Bacteria > Bacilli > Virgibacillus)
Genes are placed on KEGG's reference pathway by orthology. The organism may not use every step.
Class: Metabolism > Lipid metabolism

Reactions:
- 3-Oxo-OPC8-CoA => OPC6-CoA. OPC6-CoA + Acetyl-CoA <=> CoA + 3-Oxo-OPC8-CoA (R07891, EC 2.3.1.16). Catalysed by acetyl-CoA acyltransferase: GWK91_06830, GWK91_06955, GWK91_09430.
- 3-Oxo-OPC6-CoA => OPC4-CoA. OPC4-CoA + Acetyl-CoA <=> CoA + 3-Oxo-OPC6-CoA (R07895, EC 2.3.1.16). Catalysed by acetyl-CoA acyltransferase: GWK91_06830, GWK91_06955, GWK91_09430.
- 3-Oxo-OPC4-CoA => (+)-7-Isojasmonic acid CoA. (+)-7-Isojasmonic acid CoA + Acetyl-CoA <=> CoA + 3-Oxo-OPC4-CoA (R07899, EC 2.3.1.16). Catalysed by acetyl-CoA acyltransferase: GWK91_06830, GWK91_06955, GWK91_09430.
